Citrobacter_portucalensis_Metacyc (JunGeng/Microbiota-D3): ketolysis
Organism: Citrobacter portucalensis
3 reactions and 5 genes.

- 2 acetyl-CoA ⇌ acetoacetyl-CoA + CoA in the system. acetyl-CoA C-acetyltransferase;acetoacetyl-CoA thiolase;acetyl-CoA acetyltransferase;acetoacetyl-CoA beta-ketothiolase (EC 2.3.1.9), encoded by WP_032944867.1 or WP_079934046.1.
- acetoacetate + succinyl-CoA ⇌ acetoacetyl-CoA + succinate in the system. succinyl-CoA:acetoacetate CoA-transferase (EC 2.8.3.5), encoded by LY264_RS12750 [WP_032943469.1] or WP_079934045.1.
- (R)-3-hydroxybutanoate + NAD+ ⇌ acetoacetate + NADH + H+ in the system. 3-hydroxybutyrate dehydrogenase type 2 (EC 1.1.1.30), encoded by ucpA [WP_003835020.1].

Genes: WP_032944867.1, WP_079934046.1, ucpA, LY264_RS12750, WP_079934045.1